Arginine and proline metabolism in an organism or community that the file does not name
Subsystem of bin17.mdl (vicru93/Community-scale-metabolic-modelling-in-AD), a genome-scale metabolic model of an organism or community that the file does not name. It holds 8 reactions.
The model file names no subsystems; reactions are grouped by the subsystem or pathway that their identifiers have in BiGG, VMH, KEGG or MetaCyc, so a group may be only a fragment of its pathway.

- Phosphocreatine → Phosphate + Creatinine in the cytosol. rxn05129, no gene assigned.
- ATP + L-Glutamate → L-Glutamyl 5-phosphate + ADP in the cytosol. ATP:L-glutamate 5-phosphotransferase (EC 2.7.2.11), no gene assigned.
- NADPH + H+ + L-Glutamyl 5-phosphate → NADP + Phosphate + L-Glutamate5-semialdehyde in the cytosol. L-glutamate-5-semialdehyde:NADP+ 5-oxidoreductase (phosphorylating) (EC 1.2.1.41), no gene assigned.
- L-Glutamate5-semialdehyde → H2O + H+ + 1-Pyrroline-5-carboxylate in the cytosol. L-glutamate 5-semialdehyde dehydratase (spontaneous), no gene assigned.
- NADH + 2 H+ + 1-Pyrroline-5-carboxylate → NAD + L-Proline in the cytosol. L-Proline:NAD+ 5-oxidoreductase (EC 1.5.1.2), no gene assigned.
- L-Glutamate + L-Glutamate5-semialdehyde → 2-Oxoglutarate + Ornithine in the cytosol. L-Ornithine:2-oxo-acid aminotransferase (EC 2.6.1.13), no gene assigned.
- Ornithine + H+ → CO2 + Putrescine in the cytosol. L-ornithine carboxy-lyase (putrescine-forming) (EC 4.1.1.17), no gene assigned.
- Ornithine + Carbamoylphosphate → Phosphate + H+ + Citrulline in the cytosol. Carbamoyl-phosphate:L-ornithine carbamoyltransferase (EC 2.1.3.3), no gene assigned.